A KEGG organism pathway
Organism: Actinobacillus suis ATCC 33415 (Prokaryotes > Bacteria > other Gammaproteobacteria > Actinobacillus) (part 1 of 2)
Projected from a reference pathway through KEGG orthologs, so not all of it need apply to this organism.

## Reaction sequence 1
1) beta-D-Glucose 6-phosphate <=> D-Glucono-1,5-lactone 6-phosphate. beta-D-Glucose 6-phosphate + NADP+ <=> D-Glucono-1,5-lactone 6-phosphate + NADPH + H+ (R02736, EC 1.1.1.363, 1.1.1.49). Catalysed by glucose-6-phosphate 1-dehydrogenase: ASU1_00150. Alternatively: beta-D-Glucose 6-phosphate + NAD+ <=> D-Glucono-1,5-lactone 6-phosphate + NADH + H+ (R10907, EC 1.1.1.363). Catalysed by glucose-6-phosphate 1-dehydrogenase: ASU1_00150.
2) D-Glucono-1,5-lactone 6-phosphate <=> 6-Phospho-D-gluconate. D-Glucono-1,5-lactone 6-phosphate + H2O <=> 6-Phospho-D-gluconate (R02035, EC 3.1.1.31). Catalysed by 6-phosphogluconolactonase: ASU1_00155.
3) 6-Phospho-D-gluconate <=> D-Ribulose 5-phosphate. 6-Phospho-D-gluconate + NADP+ <=> D-Ribulose 5-phosphate + CO2 + NADPH + H+ (R01528, EC 1.1.1.44). Catalysed by 6-phosphogluconate dehydrogenase: ASU1_00180. Alternatively: 6-Phospho-D-gluconate + NAD+ <=> D-Ribulose 5-phosphate + CO2 + NADH + H+ (R10221, EC 1.1.1.343). Catalysed by 6-phosphogluconate dehydrogenase: ASU1_00180.
4) D-Ribulose 5-phosphate <=> D-Xylulose 5-phosphate (R01529, EC 5.1.3.1). Catalysed by ribulose-phosphate 3-epimerase: ASU1_08335.
5) From the product of step 3: D-Ribulose 5-phosphate <=> D-Ribose 5-phosphate. D-Ribose 5-phosphate <=> D-Ribulose 5-phosphate (R01056, EC 5.3.1.6). Catalysed by ribose 5-phosphate isomerase A: ASU1_10475.
6) D-Ribose 5-phosphate + D-Xylulose 5-phosphate <=> Sedoheptulose 7-phosphate + D-Glyceraldehyde 3-phosphate. Sedoheptulose 7-phosphate + D-Glyceraldehyde 3-phosphate <=> D-Ribose 5-phosphate + D-Xylulose 5-phosphate (R01641, EC 2.2.1.1). Catalysed by transketolase: ASU1_01760.
7) Sedoheptulose 7-phosphate + D-Glyceraldehyde 3-phosphate <=> D-Erythrose 4-phosphate + D-Fructose 6-phosphate (R08575, EC 2.2.1.2). Catalysed by transaldolase: ASU1_06940.
8) D-Erythrose 4-phosphate + D-Xylulose 5-phosphate <=> D-Fructose 6-phosphate + D-Glyceraldehyde 3-phosphate. D-Fructose 6-phosphate + D-Glyceraldehyde 3-phosphate <=> D-Erythrose 4-phosphate + D-Xylulose 5-phosphate (R01067, EC 2.2.1.1). Catalysed by transketolase: ASU1_01760.
9) D-Fructose 6-phosphate <=> alpha-D-Glucose 6-phosphate. alpha-D-Glucose 6-phosphate <=> D-Fructose 6-phosphate (R13199, EC 5.3.1.9). Catalysed by glucose-6-phosphate isomerase: pgi (ASU1_06230).
10) alpha-D-Glucose 6-phosphate <=> beta-D-Glucose 6-phosphate (R02739, EC 5.1.3.15, 5.3.1.9). Catalysed by glucose-6-phosphate 1-epimerase: ASU1_07660; glucose-6-phosphate isomerase: pgi.

## Reaction sequence 2
1) Ascorbate <=> L-Ascorbate 6-phosphate. Protein N(pi)-phospho-L-histidine + Ascorbate <=> Protein histidine + L-Ascorbate 6-phosphate (R07671, EC 2.7.1.194). Catalysed by ascorbate PTS system EIIA or EIIAB component: ASU1_09115; ascorbate PTS system EIIB component: ASU1_09120, ASU1_09640; ascorbate PTS system EIIC component: ulaA (ASU1_09635).
2) L-Ascorbate 6-phosphate <=> 3-Dehydro-L-gulonate 6-phosphate. L-Ascorbate 6-phosphate + H2O <=> 3-Dehydro-L-gulonate 6-phosphate (R07677, EC 3.1.1.-). Catalysed by L-ascorbate 6-phosphate lactonase: ASU1_09125.
3) 3-Dehydro-L-gulonate 6-phosphate <=> L-Xylulose 5-phosphate. 3-Dehydro-L-gulonate 6-phosphate + H+ <=> L-Xylulose 5-phosphate + CO2 (R07125, EC 4.1.1.85). Catalysed by 3-dehydro-L-gulonate-6-phosphate decarboxylase: ulaD (ASU1_09110).
4) L-Xylulose 5-phosphate <=> L-Ribulose 5-phosphate. L-Ribulose 5-phosphate <=> L-Xylulose 5-phosphate (R03244, EC 5.1.3.22). Catalysed by L-ribulose-5-phosphate 3-epimerase: ASU1_09135.
5) L-Ribulose 5-phosphate <=> D-Xylulose 5-phosphate (R05850, EC 5.1.3.4). Catalysed by L-ribulose-5-phosphate 4-epimerase: araD (ASU1_09140).

## Reaction sequence 3
1) Acetyl-CoA <=> Acetyl phosphate. Acetyl-CoA + Orthophosphate <=> CoA + Acetyl phosphate (R00230, EC 2.3.1.8). Catalysed by phosphate acetyltransferase: ASU1_03560.
2) Acetyl phosphate <=> Acetate. ATP + Acetate <=> ADP + Acetyl phosphate (R00315, EC 2.7.2.1). Catalysed by acetate kinase: ASU1_03555.

## Reaction sequence 4
1) Phosphoenolpyruvate + CO2 <=> Oxaloacetate. Orthophosphate + Oxaloacetate <=> H2O + Phosphoenolpyruvate + CO2 (R00345, EC 4.1.1.31). Catalysed by phosphoenolpyruvate carboxylase: ASU1_05365.
2) Oxaloacetate <=> (S)-Malate. (S)-Malate + NAD+ <=> Oxaloacetate + NADH + H+ (R00342, EC 1.1.1.37). Catalysed by malate dehydrogenase: ASU1_00275.

## Reaction sequence 5 (genes listed for only part of it)
1) CO2 + D-Ribulose 1,5-bisphosphate <=> 3-Phospho-D-glycerate. Reaction R00024. No gene is listed for this step.
2) 3-Phospho-D-glycerate <=> 3-Phospho-D-glyceroyl phosphate. ATP + 3-Phospho-D-glycerate <=> ADP + 3-Phospho-D-glyceroyl phosphate (R01512, EC 2.7.2.3). Catalysed by phosphoglycerate kinase: pgk (ASU1_00580).
3) 3-Phospho-D-glyceroyl phosphate <=> D-Glyceraldehyde 3-phosphate. D-Glyceraldehyde 3-phosphate + Orthophosphate + NAD+ <=> 3-Phospho-D-glyceroyl phosphate + NADH + H+ (R01061, EC 1.2.1.12). Catalysed by glyceraldehyde 3-phosphate dehydrogenase (phosphorylating): ASU1_02625.
4) D-Glyceraldehyde 3-phosphate <=> Glycerone phosphate (R01015, EC 5.3.1.1). Catalysed by triosephosphate isomerase (TIM): tpiA (ASU1_07620).
5) D-Glyceraldehyde 3-phosphate + Glycerone phosphate <=> D-Fructose 1,6-bisphosphate. D-Fructose 1,6-bisphosphate <=> Glycerone phosphate + D-Glyceraldehyde 3-phosphate (R01068, EC 4.1.2.13). Catalysed by fructose-bisphosphate aldolase, class II: ASU1_00585.
6) D-Fructose 1,6-bisphosphate <=> D-Fructose 6-phosphate. D-Fructose 1,6-bisphosphate + H2O <=> D-Fructose 6-phosphate + Orthophosphate (R00762, EC 3.1.3.11). Catalysed by fructose-1,6-bisphosphatase II: glpX (ASU1_03665); fructose-1,6-bisphosphatase I: ASU1_10820.
7) D-Fructose 6-phosphate + D-Glyceraldehyde 3-phosphate <=> D-Erythrose 4-phosphate + D-Xylulose 5-phosphate. Reaction R01067 (ASU1_01760), as in step 8 of reaction sequence 1.
8) D-Erythrose 4-phosphate + Glycerone phosphate <=> Sedoheptulose 1,7-bisphosphate. Sedoheptulose 1,7-bisphosphate <=> Glycerone phosphate + D-Erythrose 4-phosphate (R01829, EC 4.1.2.13). Catalysed by fructose-bisphosphate aldolase, class II: ASU1_00585.
9) From the product of step 7: D-Erythrose 4-phosphate + D-Fructose 6-phosphate <=> Sedoheptulose 7-phosphate + D-Glyceraldehyde 3-phosphate. Reaction R08575 (ASU1_06940), as in step 7 of reaction sequence 1.
10) From the product of step 8: Sedoheptulose 1,7-bisphosphate <=> Sedoheptulose 7-phosphate. Reaction R01845. No gene is listed for this step.
11) Sedoheptulose 7-phosphate + D-Glyceraldehyde 3-phosphate <=> D-Ribose 5-phosphate + D-Xylulose 5-phosphate. Reaction R01641 (ASU1_01760), as in step 6 of reaction sequence 1.
12) D-Ribose 5-phosphate <=> D-Ribulose 5-phosphate. Reaction R01056 (ASU1_10475), as in step 5 of reaction sequence 1.
13) From the product of step 11: D-Xylulose 5-phosphate <=> D-Ribulose 5-phosphate. Reaction R01529 (ASU1_08335), as in step 4 of reaction sequence 1.
14) D-Ribulose 5-phosphate <=> D-Ribulose 1,5-bisphosphate. Reaction R01523. No gene is listed for this step.

## Reaction sequence 6 (genes listed for only part of it)
1) Acetyl-CoA <=> Pyruvate. Reaction R01196 or R10866. No gene is listed for this step.
2) Pyruvate <=> Phosphoenolpyruvate. ATP + Pyruvate + H2O <=> AMP + Phosphoenolpyruvate + Orthophosphate (R00199, EC 2.7.9.2). Catalysed by pyruvate, water dikinase: ASU1_08295.
3) Phosphoenolpyruvate <=> Oxaloacetate. Reaction R00345 (ASU1_05365), as in step 1 of reaction sequence 4.
4) Oxaloacetate <=> (S)-Malate. Reaction R00342 (ASU1_00275), as in step 2 of reaction sequence 4.
5) (S)-Malate <=> Fumarate. (S)-Malate <=> Fumarate + H2O (R01082, EC 4.2.1.2). Catalysed by fumarate hydratase, class II: fumC (ASU1_08695).
6) Fumarate <=> Succinate. Quinone + Succinate <=> Hydroquinone + Fumarate (R02164, EC 1.3.5.1). Catalysed by succinate dehydrogenase flavoprotein subunit: ASU1_10290; succinate dehydrogenase iron-sulfur subunit: ASU1_10295; succinate dehydrogenase subunit C: ASU1_10300; succinate dehydrogenase subunit D: ASU1_10305.
7) Succinate <=> Succinyl-CoA. ATP + Succinate + CoA <=> ADP + Orthophosphate + Succinyl-CoA (R00405, EC 6.2.1.5). Catalysed by succinyl-CoA synthetase alpha subunit: ASU1_02680; succinyl-CoA synthetase beta subunit: sucC (ASU1_02685).
8) Succinyl-CoA <=> 2-Oxoglutarate. Reaction R01197. No gene is listed for this step.
9) 2-Oxoglutarate <=> Isocitrate. Isocitrate + NADP+ <=> 2-Oxoglutarate + CO2 + NADPH + H+ (R00267, EC 1.1.1.42). Catalysed by isocitrate dehydrogenase: ASU1_03395.
10) Isocitrate <=> cis-Aconitate. Isocitrate <=> cis-Aconitate + H2O (R01900, EC 4.2.1.3). Catalysed by aconitate hydratase 2 / 2-methylisocitrate dehydratase: ASU1_03900.
11) cis-Aconitate <=> Citrate. Citrate <=> cis-Aconitate + H2O (R01325, EC 4.2.1.3). Catalysed by aconitate hydratase 2 / 2-methylisocitrate dehydratase: ASU1_03900.
12) Citrate <=> (3S)-Citryl-CoA. Reaction R01322. No gene is listed for this step.
13) (3S)-Citryl-CoA <=> Oxaloacetate + Acetyl-CoA. Reaction R00354. No gene is listed for this step.

## Reaction sequence 7 (genes listed for only part of it)
1) Glycine <=> L-Serine. 5,10-Methylenetetrahydrofolate + Glycine + H2O <=> Tetrahydrofolate + L-Serine (R00945, EC 2.1.2.1). Catalysed by glycine hydroxymethyltransferase: glyA (ASU1_01635).
2) L-Serine <=> Hydroxypyruvate. Reaction R00588. No gene is listed for this step.
3) Hydroxypyruvate <=> D-Glycerate. D-Glycerate + NAD+ <=> Hydroxypyruvate + NADH + H+ (R01388, EC 1.1.1.29). Catalysed by glycerate dehydrogenase: ASU1_11315.
4) D-Glycerate <=> 2-Phospho-D-glycerate. D-Glycerate + ATP <=> 2-Phospho-D-glycerate + ADP (R08572, EC 2.7.1.165). Catalysed by glycerate 2-kinase: ASU1_06470.
5) 2-Phospho-D-glycerate <=> Phosphoenolpyruvate. 2-Phospho-D-glycerate <=> Phosphoenolpyruvate + H2O (R00658, EC 4.2.1.11). Catalysed by enolase 1/2/3: eno (ASU1_05980).
6) Phosphoenolpyruvate <=> Oxaloacetate. Reaction R00345 (ASU1_05365), as in step 1 of reaction sequence 4.
7) Oxaloacetate <=> (S)-Malate. Reaction R00342 (ASU1_00275), as in step 2 of reaction sequence 4.
8) (S)-Malate <=> L-Malyl-CoA. Reaction R01256. No gene is listed for this step.
9) L-Malyl-CoA <=> Glyoxylate. Reaction R00473. No gene is listed for this step.
10) Glyoxylate <=> Glycine. Reaction R00588. No gene is listed for this step.

## Reaction sequence 8 (genes listed for only part of it)
1) Oxaloacetate + Propanoyl-CoA <=> 2-Methylcitrate. Reaction R00931. No gene is listed for this step.
2) 2-Methylcitrate <=> 2-Methyl-trans-aconitate. Reaction R11263. No gene is listed for this step.
3) 2-Methyl-trans-aconitate <=> (Z)-But-2-ene-1,2,3-tricarboxylate. Reaction R11264. No gene is listed for this step.
4) (Z)-But-2-ene-1,2,3-tricarboxylate <=> (2S,3R)-3-Hydroxybutane-1,2,3-tricarboxylate. (2S,3R)-3-Hydroxybutane-1,2,3-tricarboxylate <=> (Z)-But-2-ene-1,2,3-tricarboxylate + H2O (R04425, EC 4.2.1.99). Catalysed by aconitate hydratase 2 / 2-methylisocitrate dehydratase: ASU1_03900.
5) (2S,3R)-3-Hydroxybutane-1,2,3-tricarboxylate <=> Succinate. Reaction R00409. No gene is listed for this step.
6) Succinate <=> Fumarate. Reaction R02164 (ASU1_10290, ASU1_10295, ASU1_10300, ASU1_10305), as in step 6 of reaction sequence 6.
7) Fumarate <=> (S)-Malate. Reaction R01082 (fumC), as in step 5 of reaction sequence 6.
8) (S)-Malate <=> Oxaloacetate. Reaction R00342 (ASU1_00275), as in step 2 of reaction sequence 4. Alternatively: (S)-Malate + Quinone <=> Oxaloacetate + Hydroquinone (R00361, EC 1.1.5.4). Catalysed by malate dehydrogenase (quinone): ASU1_08975.

## Reaction sequence 9 (genes listed for only part of it)
1) L-Aspartate <=> 4-Phospho-L-aspartate. ATP + L-Aspartate <=> ADP + 4-Phospho-L-aspartate (R00480, EC 2.7.2.4). Catalysed by aspartate kinase: ASU1_03260; bifunctional aspartokinase / homoserine dehydrogenase 1: thrA (ASU1_01295).
2) 4-Phospho-L-aspartate <=> L-Aspartate 4-semialdehyde. L-Aspartate 4-semialdehyde + Orthophosphate + NADP+ <=> 4-Phospho-L-aspartate + NADPH + H+ (R02291, EC 1.2.1.11). Catalysed by aspartate-semialdehyde dehydrogenase: ASU1_00025.
3) L-Aspartate 4-semialdehyde <=> L-2,4-Diaminobutanoate. L-Glutamate + L-Aspartate 4-semialdehyde <=> 2-Oxoglutarate + L-2,4-Diaminobutanoate (R06977, EC 2.6.1.76). Catalysed by diaminobutyrate-2-oxoglutarate transaminase: ASU1_07415.
4) L-2,4-Diaminobutanoate <=> N(gamma)-Acetyldiaminobutyrate. Reaction R06978. No gene is listed for this step.
5) N(gamma)-Acetyldiaminobutyrate <=> Ectoine. Reaction R06979. No gene is listed for this step.

## Reaction sequence 10 (genes listed for only part of it)
1) Sulfate <=> Adenylyl sulfate. ATP + Sulfate <=> Diphosphate + Adenylyl sulfate (R00529, EC 2.7.7.4). Catalysed by sulfate adenylyltransferase subunit 1: ASU1_07685; sulfate adenylyltransferase subunit 2: ASU1_07690.
2) Adenylyl sulfate <=> 3'-Phosphoadenylyl sulfate. Reaction R00509. No gene is listed for this step.
3) 3'-Phosphoadenylyl sulfate <=> Sulfite. Thioredoxin + 3'-Phosphoadenylyl sulfate <=> Thioredoxin disulfide + Sulfite + Adenosine 3',5'-bisphosphate (R02021, EC 1.8.4.8). Catalysed by phosphoadenosine phosphosulfate reductase: ASU1_07695.
4) Sulfite <=> Hydrogen sulfide. Hydrogen sulfide + 3 NADP+ + 3 H2O <=> Sulfite + 3 NADPH + 3 H+ (R00858, EC 1.8.1.2). Catalysed by sulfite reductase (NADPH) flavoprotein alpha-component: ASU1_08195, ASU1_09200; sulfite reductase (NADPH) hemoprotein beta-component: ASU1_08200.

## Reaction sequence 11 (genes listed for only part of it)
1) Nitrate <=> Nitrite. Nitrite + Acceptor + H2O <=> Nitrate + Reduced acceptor (R00798, EC 1.7.99.-). Catalysed by nitrate reductase (cytochrome): ASU1_10325; nitrate reductase (cytochrome), electron transfer subunit: ASU1_10340.
  Alternative to step 1: Nitrate => Nitrite. 2 Ferrocytochrome + Nitrate <=> 2 Ferricytochrome + Nitrite + H2O (R03071, EC 1.9.6.1). Catalysed by nitrate reductase (cytochrome): ASU1_10325.
2) Nitrite <=> Nitric oxide. Nitric oxide + H2O + Ferricytochrome c <=> Nitrite + Ferrocytochrome c + H+ (R00783, EC 1.7.2.1). Catalysed by nitrite reductase (NO-forming): ASU1_07295. Alternatively: Nitric oxide + H2O + Oxidized azurin <=> Nitrite + Reduced azurin + H+ (R00785, EC 1.7.2.1). Catalysed by nitrite reductase (NO-forming): ASU1_07295.
3) Nitric oxide <=> Nitrous oxide. Reaction R00294. No gene is listed for this step.
4) Nitrous oxide <=> Nitrogen. Reaction R02804. No gene is listed for this step.

## Further reactions
  Acetyl-CoA <=> Malonyl-CoA. ATP + Acetyl-CoA + HCO3- <=> ADP + Orthophosphate + Malonyl-CoA (R00742, EC 6.4.1.2). Catalysed by acetyl-CoA carboxylase, biotin carboxylase subunit: ASU1_07940; acetyl-CoA carboxylase carboxyl transferase subunit alpha: ASU1_08740; acetyl-CoA carboxylase carboxyl transferase subunit beta: ASU1_03635; acetyl-CoA carboxylase biotin carboxyl carrier protein: ASU1_07935.
  3-Hydroxypropionyl-CoA <=> Propenoyl-CoA. 3-Hydroxypropionyl-CoA <=> Propenoyl-CoA + H2O (R03045, EC 4.2.1.17). Catalysed by 3-hydroxyacyl-CoA dehydrogenase / enoyl-CoA hydratase / 3-hydroxybutyryl-CoA epimerase: ASU1_05320.
  Crotonoyl-CoA <=> (S)-3-Hydroxybutanoyl-CoA. (S)-3-Hydroxybutanoyl-CoA <=> Crotonoyl-CoA + H2O (R03026, EC 4.2.1.17). Catalysed by 3-hydroxyacyl-CoA dehydrogenase / enoyl-CoA hydratase / 3-hydroxybutyryl-CoA epimerase: ASU1_05320.
  (S)-3-Hydroxybutanoyl-CoA <=> Acetoacetyl-CoA. (S)-3-Hydroxybutanoyl-CoA + NAD+ <=> Acetoacetyl-CoA + NADH + H+ (R01975, EC 1.1.1.35). Catalysed by 3-hydroxyacyl-CoA dehydrogenase / enoyl-CoA hydratase / 3-hydroxybutyryl-CoA epimerase: ASU1_05320.
  Acetoacetyl-CoA <=> Acetyl-CoA. 2 Acetyl-CoA <=> CoA + Acetoacetyl-CoA (R00238, EC 2.3.1.16). Catalysed by acetyl-CoA acyltransferase: ASU1_05315.
  Acetaldehyde <=> Acetyl-CoA. Acetaldehyde + CoA + NAD+ <=> Acetyl-CoA + NADH + H+ (R00228, EC 1.2.1.10). Catalysed by acetaldehyde dehydrogenase / alcohol dehydrogenase: ASU1_01525.
  Isocitrate <=> Oxalosuccinate. Isocitrate + NADP+ <=> Oxalosuccinate + NADPH + H+ (R01899, EC 1.1.1.42). Catalysed by isocitrate dehydrogenase: ASU1_03395.
  Oxalosuccinate <=> 2-Oxoglutarate. Oxalosuccinate <=> 2-Oxoglutarate + CO2 (R00268, EC 1.1.1.42). Catalysed by isocitrate dehydrogenase: ASU1_03395.
  2-Oxoglutarate <=> L-Glutamate. L-Glutamate + NADP+ + H2O <=> 2-Oxoglutarate + Ammonia + NADPH + H+ (R00248, EC 1.4.1.4). Catalysed by glutamate dehydrogenase (NADP+): ASU1_02515.
  L-Lysine <=> D-Lysine (R00460, EC 5.1.1.10). Catalysed by amino-acid racemase: ASU1_00165.
  (R)-2-Hydroxyglutarate <=> 2-Oxoglutarate (R13036, EC 1.1.-.-). Catalysed by (R)-2-hydroxyglutarate dehydrogenase: ASU1_09990.
  5-Carboxy-2-pentenoyl-CoA <=> (3S)-3-Hydroxyadipyl-CoA. 5-Carboxy-2-pentenoyl-CoA + H2O <=> (3S)-3-Hydroxyadipyl-CoA (R06942, EC 4.2.1.17). Catalysed by 3-hydroxyacyl-CoA dehydrogenase / enoyl-CoA hydratase / 3-hydroxybutyryl-CoA epimerase: ASU1_05320.
  (3S)-3-Hydroxyadipyl-CoA <=> 3-Oxoadipyl-CoA. (3S)-3-Hydroxyadipyl-CoA + NAD+ <=> 3-Oxoadipyl-CoA + NADH + H+ (R06941, EC 1.1.1.35). Catalysed by 3-hydroxyacyl-CoA dehydrogenase / enoyl-CoA hydratase / 3-hydroxybutyryl-CoA epimerase: ASU1_05320.
  3-Oxoadipyl-CoA <=> Succinyl-CoA. Succinyl-CoA + Acetyl-CoA <=> CoA + 3-Oxoadipyl-CoA (R00829, EC 2.3.1.16). Catalysed by acetyl-CoA acyltransferase: ASU1_05315.
  Formate + Tetrahydrofolate <=> 10-Formyltetrahydrofolate. Tetrahydrofolate + Formate + ATP <=> ADP + Orthophosphate + 10-Formyltetrahydrofolate (R00943, EC 6.3.4.3). Catalysed by formate--tetrahydrofolate ligase: ASU1_02755.
  10-Formyltetrahydrofolate <=> 5,10-Methenyltetrahydrofolate. 5,10-Methenyltetrahydrofolate + H2O <=> 10-Formyltetrahydrofolate + H+ (R01655, EC 3.5.4.9). Catalysed by methylenetetrahydrofolate dehydrogenase (NADP+) / methenyltetrahydrofolate cyclohydrolase: ASU1_02180.
  5,10-Methenyltetrahydrofolate <=> 5,10-Methylenetetrahydrofolate. 5,10-Methylenetetrahydrofolate + NADP+ <=> 5,10-Methenyltetrahydrofolate + NADPH (R01220, EC 1.5.1.5). Catalysed by methylenetetrahydrofolate dehydrogenase (NADP+) / methenyltetrahydrofolate cyclohydrolase: ASU1_02180.
  5,10-Methylenetetrahydrofolate <=> 5-Methyltetrahydrofolate. 5-Methyltetrahydrofolate + NAD+ <=> 5,10-Methylenetetrahydrofolate + NADH + H+ (R07168, EC 1.5.1.54). Catalysed by methylenetetrahydrofolate reductase (NADH): ASU1_04195.
  (2R)-3-Sulfolactate <=> 3-Sulfopyruvate. (2R)-3-Sulfolactate + NAD+ <=> 3-Sulfopyruvate + NADH + H+ (R07136, EC 1.1.1.37). Catalysed by malate dehydrogenase: ASU1_00275.
  D-Fructose 6-phosphate <=> D-Fructose 1,6-bisphosphate. ATP + D-Fructose 6-phosphate <=> ADP + D-Fructose 1,6-bisphosphate (R00756, EC 2.7.1.11). Catalysed by 6-phosphofructokinase 1: ASU1_06035.
  Oxaloacetate <=> Phosphoenolpyruvate. ATP + Oxaloacetate <=> ADP + Phosphoenolpyruvate + CO2 (R00341, EC 4.1.1.49). Catalysed by phosphoenolpyruvate carboxykinase (ATP): ASU1_02675.
  (S)-Malate <=> Pyruvate + CO2. (S)-Malate + NADP+ <=> Pyruvate + CO2 + NADPH + H+ (R00216, EC 1.1.1.40). Catalysed by malate dehydrogenase (oxaloacetate-decarboxylating)(NADP+): ASU1_04165.
  Nitrite <=> Ammonia. Ammonia + 2 H2O + 6 Ferricytochrome c <=> Nitrite + 6 Ferrocytochrome c + 6 H+ (R05712, EC 1.7.2.2). Catalysed by nitrite reductase (cytochrome c-552): nrfA (ASU1_06740).

This pathway is Microbial metabolism in diverse environments - Actinobacillus suis ATCC 33415.
KEGG pathway ass01120
Class: Pathway map
